Generated from the BioCyc Pathway/Genome Database Ruegeria pomeroyi DSS-3 (C-CoMP-STC/rpom-fba), a genome-scale metabolic model of an organism or community that the file does not name: subsystems with one or two reactions
The model file names no subsystems; reactions are grouped by the subsystem or pathway that their identifiers have in BiGG, VMH, KEGG or MetaCyc, so a group may be only a fragment of its pathway.

1. RXN-13142, EC 5.1.99.6
   (R)-NADPHX -> (S)-NADPHX  (CCO-CYTOSOL)
   Genes: SPO_RS11625
2. RXN-13141, EC 4.2.1.136
   (S)-NADPHX + ADP -> NADPH + AMP + phosphate + H+  (CCO-CYTOSOL)
   Genes: SPO_RS11625
Subsystem: NADPH repair (prokaryotes)

1. RXN-14048
   L-cystathionine -> L-cysteine + (2Z)-2-aminobut-2-enoate + H+  (CCO-CYTOSOL)
   Genes: SPO_RS16940
Subsystem: L-cysteine biosynthesis III (from L-homocysteine)

1. SUPEROX-DISMUT-RXN, EC 1.15.1.1
   2 superoxide + 2 H+ -> hydrogen peroxide + dioxygen  (CCO-CYTOSOL)
   Genes: SPO_RS11860
Subsystem: superoxide radicals degradation

1. ADCLY-RXN, EC 4.1.3.38
   4-amino-4-deoxychorismate -> H+ + 4-aminobenzoate + pyruvate  (CCO-CYTOSOL)
Subsystem: Folate biosynthesis

1. RXN-2881
   formaldehyde + a tetrahydrofolate -> a 5,10-methylenetetrahydrofolate + H2O  (CCO-CYTOSOL)
Subsystem: formaldehyde assimilation I (serine pathway)

1. SEDOBISALDOL-RXN, EC 4.1.2.13
   D-sedoheptulose 1,7-bisphosphate <-> glycerone phosphate + D-erythrose 4-phosphate  (CCO-CYTOSOL)
   Genes: SPO_RS09645
Subsystem: Carbon fixation in photosynthetic organisms

1. RXN-12134, EC 3.3.2.10
   vernolate + H2O <-> 12,13-DiHOME  (CCO-CYTOSOL)
   Genes: SPO_RS21740
Subsystem: Linoleic acid metabolism

1. RXN-12864
   selenite + 4 glutathione + 2 H+ -> selenodiglutathione + glutathione disulfide + 3 H2O  (CCO-CYTOSOL)
2. RXN-12720, EC 2.7.7.4
   selenate + ATP + H+ -> adenosine 5'-phosphoselenate + diphosphate  (CCO-CYTOSOL)
   Genes: SPO_RS04535
Subsystem: Selenocompound metabolism

1. PANTOATE-BETA-ALANINE-LIG-RXN, EC 6.3.2.1
   beta-alanine + (R)-pantoate + ATP -> H+ + (R)-pantothenate + diphosphate + AMP  (CCO-CYTOSOL)
   Genes: panC [SPO_RS00520]
2. RXN-6383, EC 4.2.1.116
   3-hydroxypropanoyl-CoA <-> acryloyl-CoA + H2O  (CCO-CYTOSOL)
Subsystem: beta-Alanine metabolism

1. TYROSINE-AMINOTRANSFERASE-RXN, EC 2.6.1.1, 2.6.1.27, 2.6.1.5, 2.6.1.57
   L-tyrosine + 2-oxoglutarate <-> 3-(4-hydroxyphenyl)pyruvate + L-glutamate  (CCO-CYTOSOL)
   Genes: SPO_RS18880
2. 4-HYDROXYPHENYLPYRUVATE-DIOXYGENASE-RXN, EC 1.13.11.27
   3-(4-hydroxyphenyl)pyruvate + dioxygen -> CO2 + homogentisate  (CCO-CYTOSOL)
   Genes: hppD [SPO_RS07275]
Subsystem: Ubiquinone and other terpenoid-quinone biosynthesis

1. RXN-14301
   L-methionine -> methanethiol + (2Z)-2-aminobut-2-enoate + H+  (CCO-CYTOSOL)
   Genes: SPO_RS21430
Subsystem: L-methionine degradation II

1. KDO-8PSYNTH-RXN, EC 2.5.1.55
   D-arabinofuranose 5-phosphate + H2O + phosphoenolpyruvate -> 3-deoxy-D-manno-octulosonate 8-phosphate + phosphate  (CCO-CYTOSOL)
   Genes: kdsA [SPO_RS04755]
2. KDO-8PPHOSPHAT-RXN, EC 3.1.3.45
   3-deoxy-D-manno-octulosonate 8-phosphate + H2O -> 3-deoxy-alpha-D-manno-2-octulosonate + phosphate  (CCO-CYTOSOL)
Subsystem: Lipopolysaccharide biosynthesis

1. ACETATEKIN-RXN, EC 2.7.2.1, 2.7.2.15
   ATP + acetate <-> ADP + acetyl phosphate  (CCO-CYTOSOL)
   Genes: SPO_RS00580
2. PHOSACETYLTRANS-RXN, EC 2.3.1.8
   phosphate + acetyl-CoA <-> acetyl phosphate + CoA  (CCO-CYTOSOL)
   Genes: SPO_RS00575 or pta [SPO_RS18035]
Subsystem: Taurine and hypotaurine metabolism

1. ALDXANAU-RXN, EC 1.2.1.4
   chloroacetaldehyde + H2O + NAD+ <-> 2 H+ + 2-chloroacetate + NADH  (CCO-CYTOSOL)
   Genes: SPO_RS21050 or SPO_RS21135
Subsystem: Chloroalkane and chloroalkene degradation

1. MANDELATE-RACEMASE-RXN, EC 5.1.2.2
   (S)-mandelate <-> (R)-mandelate  (CCO-CYTOSOL)
   Genes: SPO_RS08110 or SPO_RS08115
Subsystem: Aminobenzoate degradation

1. HYDROXY-MANDELATE-RACEMASE-RXN, EC 5.1.2.2
   (S)-4-hydroxymandelate <-> (R)-4-hydroxymandelate  (CCO-CYTOSOL)
   Genes: SPO_RS08110 or SPO_RS08115
Subsystem: 4-hydroxymandelate degradation

1. 1.5.1.9-RXN
   L-saccharopine + H2O + NAD+ <-> L-glutamate + (S)-2-amino-6-oxohexanoate + NADH + H+  (CCO-CYTOSOL)
   Genes: SPO_RS16745
2. R125-RXN, EC 2.3.1.247
   (S)-5-amino-3-oxohexanoate + acetyl-CoA <-> (S)-3-aminobutanoyl-CoA + acetoacetate  (CCO-CYTOSOL)
   Genes: SPO_RS07145 or SPO_RS07315 or SPO_RS10170 or SPO_RS13710 or SPO_RS19985
Subsystem: Lysine degradation

1. RXN-7931, EC 5.3.3.8
   (3Z)-dodec-3-enoyl-CoA <-> (2E)-dodec-2-enoyl-CoA  (CCO-CYTOSOL)
   Genes: SPO_RS03895
Subsystem: oleate beta-oxidation (isomerase-dependent, yeast)

1. RXN-13733, EC 3.5.1.23
   a dihydroceramide + H2O <-> sphinganine + a carboxylate  (CCO-CYTOSOL)
   Genes: SPO_RS15080
Subsystem: Sphingolipid metabolism

1. O-ACETYLHOMOSERINE-THIOL-LYASE-RXN, EC 2.5.1.49
   O-acetyl-L-homoserine + methanethiol -> L-methionine + acetate + H+  (CCO-CYTOSOL)
   Genes: SPO_RS07295
Subsystem: S-methyl-5-thio-alpha-D-ribose 1-phosphate degradation II

1. 3-OH-BENZALDEHYDE-DEHYDROG-NADP+-RXN, EC 1.2.1.7
   3-hydroxybenzaldehyde + NADP+ + H2O <-> 3-hydroxybenzoate + NADPH + 2 H+  (CCO-CYTOSOL)
   Genes: SPO_RS21135 or SPO_RS21050
2. BENZALDEHYDE-DEHYDROGENASE-NADP+-RXN, EC 1.2.1.7
   benzaldehyde + H2O + NADP+ <-> benzoate + NADPH + 2 H+  (CCO-CYTOSOL)
   Genes: SPO_RS21135 or SPO_RS21050
Subsystem: Toluene degradation

1. PHOSMANMUT-RXN, EC 5.4.2.8
   alpha-D-mannose 1-phosphate <-> D-mannopyranose 6-phosphate  (CCO-CYTOSOL)
   Genes: SPO_RS04750
2. RXN-8631, EC 4.1.2.13
   beta-D-fructofuranose 1-phosphate <-> glycerone phosphate + D-glyceraldehyde  (CCO-CYTOSOL)
   Genes: SPO_RS09645
Subsystem: Fructose and mannose metabolism

1. XYLISOM-RXN, EC 5.3.1.5
   alpha-D-xylopyranose <-> alpha-D-xylulofuranose  (CCO-CYTOSOL)
   Genes: xylA [SPO_RS04315]
Subsystem: Pentose and glucuronate interconversions

1. NADH-KINASE-RXN, EC 2.7.1.86
   NADH + ATP -> H+ + NADPH + ADP  (CCO-CYTOSOL)
   Genes: SPO_RS19250
Subsystem: NAD/NADH phosphorylation and dephosphorylation

1. CARNDETRU-RXN, EC 4.2.1.149
   (R)-carnitinyl-CoA <-> H2O + crotonobetainyl-CoA  (CCO-CYTOSOL)
   Genes: caiD [SPO_RS21265] or caiD [SPO_RS13725]
Subsystem: L-carnitine degradation I

1. RXN-8899
   2-aminoprop-2-enoate + H2O -> pyruvate + ammonium  (CCO-CYTOSOL)
Subsystem: alliin metabolism

1. ACETOACETATE--COA-LIGASE-RXN, EC 6.2.1.16
   CoA + acetoacetate + ATP -> acetoacetyl-CoA + diphosphate + AMP  (CCO-CYTOSOL)
   Genes: SPO_RS09945
Subsystem: Butanoate metabolism

1. RXN-9544, EC 1.1.1.-
   (3R)-3-hydroxyoctadecanoyl-CoA + NADP+ <-> 3-oxooctadecanoyl-CoA + NADPH + H+  (CCO-CYTOSOL)
   Genes: phbB [SPO_RS01655]
Subsystem: Biosynthesis of unsaturated fatty acids

1. INORGPYROPHOSPHAT-RXN, EC 3.6.1.1
   H2O + diphosphate -> H+ + 2 phosphate  (CCO-CYTOSOL)
   Genes: rdgB [SPO_RS00035] or SPO_RS15945
Subsystem: (aminomethyl)phosphonate degradation

1. RXN-8173
   (S)-2-amino-6-oxohexanoate <-> 1-piperideine 6-carboxylate + H2O + H+  (CCO-CYTOSOL)
Subsystem: Tropane, piperidine and pyridine alkaloid biosynthesis

1. RXN-12752, EC 5.1.99.6
   (R)-NADHX -> (S)-NADHX  (CCO-CYTOSOL)
   Genes: SPO_RS11625
Subsystem: NADH repair

1. DHLBXANAU-RXN, EC 3.8.1.3
   2-chloroacetate + H2O <-> H+ + glycolate + chloride  (CCO-CYTOSOL)
   Genes: SPO_RS12560 or SPO_RS22040
Subsystem: Chlorocyclohexane and chlorobenzene degradation

1. GLYCEROL-KIN-RXN, EC 2.7.1.30
   glycerol + ATP -> H+ + sn-glycerol 3-phosphate + ADP  (CCO-CYTOSOL)
   Genes: glpK [SPO_RS00525]
Subsystem: Glycerolipid metabolism

1. GLUTRACE-RXN, EC 5.1.1.3
   L-glutamate -> D-glutamate  (CCO-CYTOSOL)
   Genes: murI [SPO_RS09530] or SPO_RS20085 or SPO_RS13505
Subsystem: D-Glutamine and D-glutamate metabolism

1. HYDROXYHEPTA-DIENEDIOATE-HYDROXY-RXN, EC 4.2.1.163
   (4Z)-2-oxohept-4-enedioate + H2O <-> (4S)-4-hydroxy-2-oxoheptanedioate  (CCO-CYTOSOL)
   Genes: hpaH [SPO_RS19895]
Subsystem: 4-hydroxyphenylacetate degradation

1. RXN0-6727, EC 4.2.1.136
   (S)-NADHX + ADP -> H+ + NADH + AMP + phosphate  (CCO-CYTOSOL)
   Genes: SPO_RS11625
Subsystem: NADH repair (prokaryotes)

1. RXNN-386, EC 5.99.1.4
   2-hydroxychromene-2-carboxylate <-> trans-O-hydroxybenzylidenepyruvate  (CCO-CYTOSOL)
   Genes: SPO_RS16000 or SPO_RS01950
Subsystem: Naphthalene degradation

1. ACETOLACTREDUCTOISOM-RXN, EC 1.1.1.86
   (S)-2-acetolactate + NADPH + H+ -> (2R)-2,3-dihydroxy-3-methylbutanoate + NADP+  (CCO-CYTOSOL)
   Genes: ilvC [SPO_RS06970]
Subsystem: superpathway of branched chain amino acid biosynthesis

1. RXN-11852, EC 2.3.1.195
   acetyl-CoA + (3Z)-hex-3-en-1-ol <-> (3Z)-hex-3-en-1-yl acetate + CoA  (CCO-CYTOSOL)
   Genes: SPO_RS20450
Subsystem: traumatin and (Z)-3-hexen-1-yl acetate biosynthesis

1. DARAB5PISOM-RXN, EC 5.3.1.13
   D-ribulose 5-phosphate -> aldehydo-D-arabinose 5-phosphate  (CCO-CYTOSOL)
Subsystem: superpathway of (Kdo)2-lipid A biosynthesis

1. RXN-9087, EC 1.3.1.84
   acryloyl-CoA + NADPH + H+ -> propanoyl-CoA + NADP+  (CCO-CYTOSOL)
   Genes: acuI [SPO_RS09715]
Subsystem: Carbon fixation pathways in prokaryotes

1. ORNITHINE-RACEMASE-RXN, EC 5.1.1.12
   L-ornithine <-> D-ornithine  (CCO-CYTOSOL)
   Genes: SPO_RS20085 or SPO_RS13505
Subsystem: D-Arginine and D-ornithine metabolism